Biosynthesis of type II polyketide products in Nocardia brasiliensis
Subsystem of 37326.9 (emmamglass/ProbioticsAndWomensHealth), a genome-scale metabolic model of Nocardia brasiliensis. It holds 14 reactions and 15 genes.
The model file names no subsystems; reactions are grouped by the subsystem or pathway that their identifiers have in BiGG, VMH, KEGG or MetaCyc, so a group may be only a fragment of its pathway.
The model names genes by KEGG entries, such as nbr:O3I_007470. These are probably homologs, not this organism's own genes.

1. Dtdp-D-Oliose:Premithramycin-A1 D-Oliosyltransferase (rxn04549_c), EC 2.4.1.-
   dTDP-beta-D-oliose + Premithramycin A1 <-> Premithramycin A2' + dTDP  (cytosol)
   Genes: ag:CAK50789

2. rxn04550 (rxn04550_c), EC 2.4.1.-
   dTDP-beta-D-mycarose + Premithramycin A2' <-> Premithramycin A3 + dTDP  (cytosol)
   Genes: ag:CAK50784

3. R09342 (rxn16183_c)
   (3R,4aR,12bR)-3,4a,7,8-tetrahydroxy-3-methyl-2,4,5,12b-tetrahydrotetraphene-1,6-dione <-> 2,3-Dehydro-UWM6 + H2O  (cytosol)
   Genes: nbr:O3I_007470

4. R09343 (rxn16184_c)
   2,3-Dehydro-UWM6 -> Dehydrorabelomycin + 4 H+  (cytosol)
   Genes: nbr:O3I_007475 or sgd:ELQ87_00805

5. R09341 (rxn16182_c)
   (3R,4aR,12bR)-3,4a,7,8-tetrahydroxy-3-methyl-2,4,5,12b-tetrahydrotetraphene-1,6-dione -> Rabelomycin + 5 H+  (cytosol)
   Genes: nbr:O3I_007475 or sgd:ELQ87_00805

6. rxn07143 (rxn07143_c)
   Tetracenomycin F2 -> Tetracenomycin F1 + H2O  (cytosol)
   Genes: sgu:SGLAU_26345

7. S-Adenosyl-L-Methionine:Aklanonic-Acid O-Methyltransferase (rxn04512_c), EC 2.1.1.-, 2.1.1.288
   Aklanonic acid + S-Adenosyl-L-methionine <-> Aklanonic acid methyl ester + S-Adenosyl-homocysteine  (cytosol)
   Genes: mil:ML5_4423 or mau:Micau_3998

8. S-Adenosyl-L-Methionine:Nogalonic-Acid O-Methyltransferase (rxn07140_c), EC 2.1.1.-
   Nogalonic acid + S-Adenosyl-L-methionine <-> NAME + S-Adenosyl-homocysteine  (cytosol)
   Genes: mil:ML5_4423 or mau:Micau_3998

9. R09354 (rxn16195_c)
   Plicamycin -> 4'-keto-mithramycin + 2 H+  (cytosol)
   Genes: ag:CAK50787

10. epsilon-rhodomycin-T acylhydrolase (rxn16178_c)
   epsilon-Rhodomycin T + H2O <-> 15-Demethoxy-epsilon-rhodomycin + H+ + Methanol  (cytosol)
   Genes: ag:AAA83422

11. R09308 (rxn16157_c), EC 4.2.1.-
   (S)-Hemiketal -> H2O + (S)-DNPA  (cytosol)
   Genes: nbr:O3I_022830

12. rxn04527 (rxn04527_c)
   (S)-DNPA + 2 H+ <-> 5-Deoxodihydrokalafungin  (cytosol)
   Genes: sco:SCO5075 or sdv:BN159_2506 or cai:Caci_6496

13. aclacinomycin N:oxygen oxidoreductase (rxn16175_c), EC 1.1.3.-, 1.1.3.45
   (1R,2R,4S)-2-ethyl-2,7-dihydroxy-1-(methoxycarbonyl)-6,11-dioxo-4-{[2,3,6-trideoxy-4-O-{2,6-dideoxy-4-O-[(2S,5S,6S)-5-hydroxy-6-methyltetrahydro-2H-pyran-2-yl]-alpha-L-lyxo-hexopyranosyl}-3-(dimethylammonio)-alpha-L-lyxo-hexopyranosyl]oxy}-1,2,3,4,6,11-hexahydrotetracen-5-olate + O2 -> (1R,2R,4S)-2-ethyl-2,7-dihydroxy-1-(methoxycarbonyl)-6,11-dioxo-4-{[2,3,6-trideoxy-4-O-{2,6-dideoxy-4-O-[(2R,6S)-6-methyl-5-oxotetrahydro-2H-pyran-2-yl]-alpha-L-lyxo-hexopyranosyl}-3-(dimethylammonio)-alpha-L-lyxo-hexopyranosyl]oxy}-1,2,3,4,6,11-hexahydrotetracen-5-olate + H2O2  (cytosol)
   Genes: ag:ABI15166

14. aclacinomycin A:oxygen oxidoreductase (rxn16176_c), EC 1.3.3.-, 1.3.3.14
   O2 + (1R,2R,4S)-2-ethyl-2,7-dihydroxy-1-(methoxycarbonyl)-6,11-dioxo-4-{[2,3,6-trideoxy-4-O-{2,6-dideoxy-4-O-[(2R,6S)-6-methyl-5-oxotetrahydro-2H-pyran-2-yl]-alpha-L-lyxo-hexopyranosyl}-3-(dimethylammonio)-alpha-L-lyxo-hexopyranosyl]oxy}-1,2,3,4,6,11-hexahydrotetracen-5-olate -> (1R,2R,4S)-2-ethyl-2,7-dihydroxy-1-(methoxycarbonyl)-6,11-dioxo-4-{[2,3,6-trideoxy-4-O-{2,6-dideoxy-4-O-[(2R,6S)-6-methyl-5-oxo-5,6-dihydro-2H-pyran-2-yl]-alpha-L-lyxo-hexopyranosyl}-3-(dimethylazaniumyl)-alpha-L-lyxo-hexopyranosyl]oxy}-1,2,3,4,6,11-hexahydrotetracen-5-olate + H2O2  (cytosol)
   Genes: ag:ABI15166